One subsystem of filtered-Reactions.tbl (DriesClose/Validation-PaRMMoSaHN), a genome-scale metabolic model of an organism or community that the file does not name: 11 reactions and 2 genes.

1. Adenosine:phosphate alpha-D-ribosyltransferase, EC 2.4.2.1
   Phosphate + Adenosine ⇌ Adenine + Ribose 1-phosphate  (cytosol)
   Genes: MAHDIM_05750

2. Deoxyadenosine:orthophosphate ribosyltransferase, EC 2.4.2.1
   Phosphate + Deoxyadenosine ⇌ Adenine + deoxyribose-1-phosphate  (cytosol)
   Genes: MAHDIM_05750

3. Deoxyguanosine:orthophosphate ribosyltransferase, EC 2.4.2.2, 2.4.2.4
   Phosphate + Deoxyguanosine ⇌ Guanine + deoxyribose-1-phosphate  (cytosol)
   Genes: MAHDIM_05750 or MAHDIM_07850

4. guanosine:phosphate alpha-D-ribosyltransferase, EC 2.4.2.1
   Phosphate + Guanosine ⇌ Ribose 1-phosphate + Guanine  (cytosol)
   Genes: MAHDIM_05750

5. inosine:phosphate alpha-D-ribosyltransferase, EC 2.4.2.1
   Phosphate + Inosine ⇌ Ribose 1-phosphate + HYXN  (cytosol)
   Genes: MAHDIM_05750

6. Deoxyinosine:orthophosphate ribosyltransferase, EC 2.4.2.2, 2.4.2.4
   Phosphate + Deoxyinosine ⇌ HYXN + deoxyribose-1-phosphate  (cytosol)
   Genes: MAHDIM_05750 or MAHDIM_07850

7. deoxyuridine:orthophosphate 2-deoxy-D-ribosyltransferase, EC 2.4.2.2, 2.4.2.4
   Phosphate + Deoxyuridine ⇌ Uracil + deoxyribose-1-phosphate  (cytosol)
   Genes: MAHDIM_05750 or MAHDIM_07850

8. purine-nucleoside:phosphate ribosyltransferase, EC 2.4.2.1
   Phosphate + Nebularine ⇌ Ribose 1-phosphate + Purine  (cytosol)
   Genes: MAHDIM_05750

9. N-Ribosylnicotinamide:orthophosphate ribosyltransferase, EC 2.4.2.1
   Phosphate + N-Ribosylnicotinamide → H+ + Ribose 1-phosphate + Nicotinamide  (cytosol)
   Genes: MAHDIM_05750

10. Nicotinate D-ribonucleoside:orthophosphate ribosyltransferase, EC 2.4.2.1
   Phosphate + Nicotinate D-ribonucleoside → H+ + Ribose 1-phosphate + Niacin  (cytosol)
   Genes: MAHDIM_05750

11. Xanthosine:orthophosphate ribosyltransferase, EC 2.4.2.1
   Phosphate + Xanthosine → Ribose 1-phosphate + XAN  (cytosol)
   Genes: MAHDIM_05750

Subsystem: arsenic detoxification (mammals)